. (ModelSEED/MicrobiomeNotebooks): Amino sugar and nucleotide sugar metabolism
Organism: Catenibacterium mitsuokai DSM 15897
11 reactions and 15 genes.
The model file names no subsystems; reactions are grouped by the subsystem or pathway that their identifiers have in BiGG, VMH, KEGG or MetaCyc, so a group may be only a fragment of its pathway.

- H2O + MurNAc 6-phosphate <=> H+ + D-Lactate + N-Acetyl-D-glucosamine 6-phosphate in the cytosol. N-acetylmuramate 6-phosphate hydro-lyase (N-acetyl-D-glucosamine 6-phosphate forming) (EC 4.2.1.126), encoded by AMPCAI_11610.
- H2O + N-Acetyl-D-glucosamine 6-phosphate <=> Acetate + D-Glucosamine phosphate in the cytosol. N-Acetyl-D-glucosamine-6-phosphate amidohydrolase (EC 3.5.1.25), encoded by AMPCAI_07395.
- H2O + D-Glucosamine phosphate => NH3 + D-fructose-6-phosphate in the cytosol. D-glucosamine-6-phosphate aminohydrolase (ketol isomerizing) (EC 3.5.99.6), encoded by AMPCAI_01105 or AMPCAI_04360.
- D-Glucosamine1-phosphate <=> D-Glucosamine phosphate in the cytosol. D-Glucosamine 1-phosphate 1,6-phosphomutase (EC 5.4.2.10), encoded by AMPCAI_10700.
- ATP + N-Acetyl-D-mannosamine => ADP + H+ + N-Acetylmannosamine 6-phosphate in the cytosol. ATP:N-acyl-D-mannosamine 6-phosphotransferase (EC 2.7.1.60), encoded by AMPCAI_00710.
- NADP + UDP-MurNAc <=> NADPH + H+ + UDP-N-acetylglucosamine enolpyruvate in the cytosol. UDP-N-acetylmuramate:NADP+ oxidoreductase (EC 1.1.1.158, 1.3.1.98), encoded by AMPCAI_02325 or AMPCAI_04765 or AMPCAI_02325 or AMPCAI_04765.
- H2O + Chitobiose => 2 N-Acetyl-D-glucosamine in the cytosol. chitobiose N-acetylglucosaminohydrolase (EC 3.2.1.52), encoded by AMPCAI_02220 or AMPCAI_02225 or AMPCAI_02230 or AMPCAI_03950 or AMPCAI_10265.
- Acetyl-CoA + D-Glucosamine1-phosphate => CoA + H+ + N-Acetyl-D-glucosamine1-phosphate in the cytosol. Acetyl-CoA:D-glucosamine-1-phosphate N-acetyltransferase (EC 2.3.1.157), encoded by AMPCAI_12985 and AMPCAI_12985.
- UTP + N-Acetyl-D-glucosamine1-phosphate => PPi + UDP-N-acetylglucosamine in the cytosol. UTP:N-acetyl-alpha-D-glucosamine-1-phosphate uridylyltransferase (EC 2.7.7.23), encoded by AMPCAI_12985 and AMPCAI_12985.
- UDP-N-acetylglucosamine + Phosphoenolpyruvate => Phosphate + UDP-N-acetylglucosamine enolpyruvate in the cytosol. Phosphoenolpyruvate:UDP-N-acetyl-D-glucosamine 1-carboxyvinyl-transferase (EC 2.5.1.7), encoded by AMPCAI_01675.
- UDP-N-acetylglucosamine => UDP-N-acetyl-D-galactosamine in the cytosol. UDP-N-acetyl-D-glucosamine 4-epimerase (EC 5.1.3.2, 5.1.3.7), no gene assigned.